AGORA2 Streptococcus mutans 3SN1: NAD metabolism
Organism: Streptococcus mutans 3SN1
14 reactions and 16 genes.

reaction | equation | compartment | EC | gene rule | PMID
NADK: NAD Kinase | ATP + NAD+ → ADP + H+ + NADP+ | cytosol | 2.7.1.23 | SMU26_RS07030 | -
NADK2: NAD kinase (dTTP) | dTTP + NAD+ → dTDP + H+ + NADP+ | cytosol | 2.7.1.23 | SMU26_RS07030 | -
NMNAT: nicotinamide-nucleotide adenylyltransferase | ATP + H+ + NMN → NAD+ + Diphosphate | cytosol | 2.7.7.1, 2.7.7.18 | SMU26_RS08145 | -
NMNPH: NMN phosphatase | ADP + H+ + NMN → ATP + N-Ribosylnicotinamide | cytosol | 3.1.3.2 | SMU26_RS07485 | -
PNP: Purine-Nucleoside Phosphorylase | phosphate + N-Ribosylnicotinamide ⇌ H+ + Nicotinamide + alpha-D-Ribose 1-phosphate | cytosol | 2.4.2.-, 2.4.2.1 | (SMU26_RS06860 or SMU26_RS06850) or SMU26_RS06860 or (WP_002272839.1 or WP_002274761.1 or WP_002273316.1) | -
NNAM: nicotinamidase | H2O + Nicotinamide → Nicotinate + Ammonium | cytosol | 3.5.1.19 | SMU26_RS08210 | -
NAPRT: NAPRTase | H+ + Nicotinate + 5-Phospho-alpha-D-ribose 1-diphosphate → Nicotinate D-ribonucleotide + Diphosphate | cytosol | 2.4.2.11 | SMU26_RS04900 or WP_002273155.1 | -
NNATr: Nicotinate-Nucleotide Adenylyltransferase | ATP + H+ + Nicotinate D-ribonucleotide → Deamino-NAD+ + Diphosphate | cytosol | 2.7.7.1, 2.7.7.18 | 857149.3.1643_4.peg | -
NADS1: NAD synthase (nh3) | ATP + Deamino-NAD+ + Ammonium → AMP + H+ + NAD+ + Diphosphate | cytosol | 6.3.1.5, 6.3.5.1 | 857149.3.992.peg | -
NADS2: NAD Synthase (Glutamine-Hydrolysing) | ATP + Deamino-NAD+ + L-glutamine + H2O → AMP + L-glutamate + H+ + NAD+ + Diphosphate | cytosol | 6.3.5.1 | WP_002273394.1 | -
NNDMBRT: Nicotinate-nucleotide dimethylbenzimidazole phosphoribosyltransferase | 5,6-Dimethylbenzimidazole + Nicotinate D-ribonucleotide → N1-(5-Phospho-alpha-D-ribosyl)-5,6-dimethylbenzimidazole + H+ + Nicotinate | cytosol | 2.4.2.21 | - | -
NP1_r: nucleotide phosphatase | H+ + Nicotinate + alpha-D-Ribose 1-phosphate ⇌ Nicotinate D-ribonucleoside + phosphate | cytosol | 2.4.2.1 | (SMU26_RS06860 or SMU26_RS06850) or (WP_002273316.1 or WP_002272839.1 or WP_002274761.1) | -
NT5C: Nicotinate D-Ribonucleotide Phosphohydrolase | H2O + Nicotinate D-ribonucleotide → Nicotinate D-ribonucleoside + phosphate | cytosol | 3.1.3.-, 3.1.3.5 | SMU26_RS08770 | -
NPR: NADH peroxidase | Hydrogen peroxide + H+ + NADH → 2 H2O + NAD+ | cytosol | - | SMU26_RS07360 or SMU26_RS07360 | -